De Novo Triacylglycerol Biosynthesis TG(i-22:0/12:0/i-24:0) (SMP0111503, PW112546)

Organism: Bos taurus
Category: Metabolic

Description
A triglyceride (TG, triacylglycerol, TAG, or triacylglyceride) is an ester derived from glycerol and three fatty acids. Triglycerides are the main constituents of body fat in humans and other animals, as well as vegetable fat. They are also present in the blood to enable the bidirectional transference of adipose fat and blood glucose from the liver, and are a major component of human skin oils (Wikipedia). De novo biosynthesis of triglycerides is also known as the phosphatidic acid pathway, and it is mainly associated with the liver and adipose tissue. All membrane-localized enzymes are coloured dark green in the image. First, dihydroxyacetone phosphate (or glycerone phosphate) from glycolysis is used by the cytosolic enzyme glycerol-3-phosphate dehydrogenase [NAD(+)] to synthesize sn-glycerol 3-phosphate. Second, the mitochondrial outer membrane enzyme glycerol-3-phosphate acyltransferase esterifies an acyl-group to the sn-1 position of sn-glycerol 3-phosphate to form 1-acyl-sn-glycerol 3-phosphate (lysophosphatidic acid or LPA). The next three steps are localized to the endoplasmic reticulum membrane. The enzyme 1-acyl-sn-glycerol-3-phosphate acyltransferase converts LPA into phosphatidic acid (1,2-diacyl-sn-glycerol 3-phosphate) by esterifying an acyl-group to the sn-2 position of the glycerol backbone. Next, magnesium-dependent phosphatidate phosphatase catalyzes the conversion of phosphatidic acid into diacylglycerol. Last, the enzyme diacylglycerol O-acyltransferase synthesizes triacylglycerol from diacylglycerol and a fatty acyl-CoA.

Steps
1. NADH + Dihydroxyacetone phosphate + Hydrogen Ion => NAD + Glycerol 3-phosphate; catalysed by Glycerol-3-phosphate dehydrogenase [NAD(+)], cytoplasmic (GPD1)
2. Isodocosanoyl-CoA + Glycerol 3-phosphate => Coenzyme A + LPA(i-22:0/0:0); catalysed by Dihydroxyacetone phosphate acyltransferase (GNPAT)
3. Transport: LPA(i-22:0/0:0) [Mitochondrial Outer Membrane] => LPA(i-22:0/0:0) [Endoplasmic Reticulum Membrane]
4. LPA(i-22:0/0:0) + Lauroyl-CoA => Coenzyme A + PA(i-22:0/12:0); catalysed by 1-acyl-sn-glycerol-3-phosphate acyltransferase alpha (AGPAT1)
5. Water + PA(i-22:0/12:0) => DG(i-22:0/12:0/0:0) + Phosphate; catalysed by Lipin 1 (LPIN1)
6. Isotetracosanoyl-CoA + DG(i-22:0/12:0/0:0) => Coenzyme A + TG(i-22:0/12:0/i-24:0); catalysed by Diacylglycerol O-acyltransferase 1 (DGAT1)

Linked pathways
Glycolysis via Dihydroxyacetone phosphate

Proteins
Glycerol-3-phosphate dehydrogenase [NAD(+)], cytoplasmic (GPD1, Q5EA88); Dihydroxyacetone phosphate acyltransferase (GNPAT, A4IF87); Lipin 1 (LPIN1, E1BPE8); Diacylglycerol O-acyltransferase 1 (DGAT1, Q8MK44); 1-acyl-sn-glycerol-3-phosphate acyltransferase alpha (AGPAT1, Q95JH2)

Metabolites
Coenzyme A; DG(i-22:0/12:0/0:0); Dihydroxyacetone phosphate; Glycerol 3-phosphate; Hydrogen Ion; Isodocosanoyl-CoA; Isotetracosanoyl-CoA; LPA(i-22:0/0:0); Lauroyl-CoA; NAD; NADH; PA(i-22:0/12:0); Phosphate; TG(i-22:0/12:0/i-24:0); Water